1778.48 (emmamglass/ProbioticsAndWomensHealth): Terpenoid backbone biosynthesis
Organism: Mycobacterium gordonae
17 reactions and 24 genes.
The model file names no subsystems; reactions are grouped by the subsystem or pathway that their identifiers have in BiGG, VMH, KEGG or MetaCyc, so a group may be only a fragment of its pathway.
Identifiers like mao:MAP4_0865 are KEGG genes, often of other species, which seem to stand in for this genome's matching genes.

1. 1-Deoxy-D-xylulose-5-phosphate isomeroreductase (rxn19646_c), EC 1.1.1.267
   2-C-methyl-D-erythritol4-phosphate + NADP <-> NADPH + H+ + 1-deoxy-D-xylulose5-phosphate  (cytosol)
   Genes: mao:MAP4_0865 or psim:KR76_10670

2. Protein-S Isoprenylcysteine O-Methyltransferase (rxn33099_c), EC 2.1.1.100
   Protein C-terminal S-farnesyl-L-cysteine + S-Adenosyl-L-methionine <-> Protein C-terminal S-farnesyl-L-cysteine methyl ester + S-Adenosyl-homocysteine  (cytosol)
   Genes: xom:XOO0023 or xcc:XCC0107 or xtn:FD63_00170 or xcp:XCR_0125

3. Cdp-Me Kinase (rxn27525_c), EC 2.7.1.148
   4--cytidine5-diphospho-2-C-methyl-D-erythritol + ATP <-> 2-phospho-4--cytidine5-diphospho-2-C-methyl-D-erythritol + ADP + H+  (cytosol)
   Genes: mtu:Rv1011

4. (E)-4-hydroxy-3-methylbut-2-en-1-yl-diphosphate:oxidized ferredoxin (rxn32619_c), EC 1.17.7.1
   2-C-methyl-D-erythritol2-4-cyclodiphosphate + 2 H+ + 2 Reducedferredoxin <-> H2O + 1-Hydroxy-2-methyl-2-butenyl 4-diphosphate + 2 Oxidizedferredoxin  (cytosol)
   Genes: mmi:MMAR_0275 or mmi:MMAR_1838

5. (E)-4-hydroxy-3-methylbut-2-en-1-yl diphosphate reductase (rxn26481_c), EC 1.17.1.2
   1-Hydroxy-2-methyl-2-butenyl 4-diphosphate + NADH + H+ -> H2O + NAD + DMAPP  (cytosol)
   Genes: mkn:MKAN_07965 or sth:STH1670 or mtho:MOTHE_c13140 or mli:MULP_00248

6. (2E,6E)-farnesyl diphosphate synthetase (rxn38135_c), EC 2.5.1.1
   DMAPP + Isopentenyldiphosphate -> PPi + H+ + Geranyldiphosphate  (cytosol)
   Genes: mkn:MKAN_02765 or mshg:MSG_01541 or mli:MULP_00255 or sro:Sros_3714

7. (2E,6E)-farnesyl diphosphate synthase (rxn38104_c), EC 2.5.1.10
   Geranyldiphosphate + Isopentenyldiphosphate -> Farnesyldiphosphate + PPi + H+  (cytosol)
   Genes: mkn:MKAN_02765 or mshg:MSG_01541 or mli:MULP_00255 or sro:Sros_3714

8. Trans,Trans-Farnesyl-Diphosphate:Isopentenyl-Diphosphate Farnesyltranstransferase (rxn38099_c), EC 2.5.1.29
   Isopentenyldiphosphate + Farnesyldiphosphate -> PPi + H+ + Geranylgeranyl diphosphate  (cytosol)
   Genes: mkn:MKAN_02765 or mshg:MSG_01541 or mli:MULP_00255 or sro:Sros_3714

9. Heppp Synthase (rxn29019_c), EC 2.5.1.30
   4 Isopentenyldiphosphate + Farnesyldiphosphate -> all-trans-Heptaprenyl diphosphate + 4 PPi + 4 H+  (cytosol)
   Genes: mkn:MKAN_18845

10. Z-farnesyl diphosphate synthase (rxn14126_c), EC 2.5.1.68
   Isopentenyldiphosphate + Geranyldiphosphate -> PPi + H+ + (2Z,6E)-Farnesyl diphosphate  (cytosol)
   Genes: mul:MUL_0193

11. (2Z,6E)-farnesyl-diphosphate:isopentenyl-diphosphate farnesylcistransferase (adding 7 isopentenyl units) (rxn16106_c), EC 2.5.1.86
   (2Z,6E)-Farnesyl diphosphate + 7 Isopentenyldiphosphate -> (2Z,6Z,10Z,14Z,18Z,22Z,26Z,30Z,34E)-Decaprenyl diphosphate + 7 PPi + 7 H+  (cytosol)
   Genes: mkn:MKAN_04760

12. Isopentenylpyrophosphate Isomerase (rxn19936_c), EC 5.3.3.2
   Isopentenyldiphosphate <-> DMAPP  (cytosol)
   Genes: mhad:B586_11175 or mshg:MSG_01531

13. (E)-4-hydroxy-3-methylbut-2-en-1-yl diphosphate reductase (rxn19956_c), EC 1.17.1.2
   NADPH + H+ + 1-Hydroxy-2-methyl-2-butenyl 4-diphosphate -> H2O + NADP + Isopentenyldiphosphate  (cytosol)
   Genes: mkn:MKAN_07965 or sth:STH1670 or mtho:MOTHE_c13140 or mli:MULP_00248

14. Di-Trans,Poly-Cis-Decaprenyl-Diphosphate:Isopentenyl-Diphosphate (rxn32376_c), EC 2.5.1.31
   7 Isopentenyldiphosphate + trans,trans,cis-Geranylgeranyl diphosphate -> Bactoprenyl diphosphate + 7 PPi + 7 H+  (cytosol)
   Genes: bsol:FSW04_17050

15. Isopentenyl Phosphate Kinase (rxn20839_c), EC 2.7.4.-, 2.7.4.26
   Isopentenyl phosphate + ATP + H+ <-> ADP + Isopentenyldiphosphate  (cytosol)

16. 2-C-methyl-D-erythritol 2,4-cyclodiphosphate synthase (rxn28646_c), EC 4.6.1.12
   CMP + 2-C-methyl-D-erythritol2-4-cyclodiphosphate -> 2-phospho-4--cytidine5-diphospho-2-C-methyl-D-erythritol  (cytosol)
   Genes: mtu:Rv3581c

17. (R)-Mevalonate:NADP+ oxidoreductase (CoA acylating) (rxn01501_c), EC 1.1.1.34
   2 NADP + CoA + Mevalonic acid <-> 2 NADPH + 2 H+ + HMG-CoA  (cytosol)

Genes: mao:MAP4_0865, psim:KR76_10670, xom:XOO0023, xcc:XCC0107, xtn:FD63_00170, xcp:XCR_0125, bsol:FSW04_17050, mkn:MKAN_04760, mtu:Rv1011, mkn:MKAN_02765, mshg:MSG_01541, mli:MULP_00255, sro:Sros_3714, mkn:MKAN_07965, sth:STH1670, mtho:MOTHE_c13140, mli:MULP_00248, mhad:B586_11175, mshg:MSG_01531, mmi:MMAR_0275, mmi:MMAR_1838, mtu:Rv3581c, mkn:MKAN_18845, mul:MUL_0193